AGORA2 Bacillus cereus BAG2X1 3: Citric acid cycle
Organism: Bacillus cereus BAG2X1 3
26 reactions and 30 genes.

1. aconitase (half-reaction A, Citrate hydro-lyase) (ACONTa), EC 4.2.1.3
   Citrate <=> cis-Aconitate + H2O  (cytosol)
   Genes: (WP_000238586.1 or ICY_RS08225) and ICY_RS08225

2. aconitase (half-reaction B, Isocitrate hydro-lyase) (ACONTb), EC 4.2.1.3
   cis-Aconitate + H2O <=> Isocitrate  (cytosol)
   Genes: ICY_RS08225 and (WP_000238586.1 or ICY_RS08225)

3. isocitrate dehydrogenase NAD irreversible (ICDHxi)
   Isocitrate + NAD+ => 2-Oxoglutarate + CO2 + NADH  (cytosol)

4. isocitrate dehydrogenase (NADP) (ICDHyr), EC 1.1.1.42
   Isocitrate + NADP+ <=> 2-Oxoglutarate + CO2 + NADPH  (cytosol)

5. 2-oxoglutarate synthase (rev) (OOR2r), EC 1.2.7.3
   CO2 + Reduced ferredoxin + Succinyl-CoA <=> 2-Oxoglutarate + CoA + Oxidized ferredoxin + H+  (cytosol)
   Genes: 1053181.3.1496_14.peg or 1053181.3.1497_15.peg

6. 2-oxoglutarate dehydrogenase (r0163c), EC 1.2.4.2
   2-Oxoglutarate + H+ + Thiamine diphosphate => 3-Carboxy-1-hydroxypropyl-ThPP + CO2  (cytosol)
   Genes: 1053181.3.3524_11.peg or 1053181.3.3525_12.peg

7. 3-Carboxy-1-hydroxypropyl-ThPP:lipoamide (3CARLPDH), EC 1.2.4.2
   3-Carboxy-1-hydroxypropyl-ThPP + lipoamide <=> S-Succinyldihydrolipoamide + Thiamine diphosphate  (cytosol)
   Genes: 1053181.3.3524_11.peg or 1053181.3.3525_12.peg

8. Isocitrate lyase (ICL), EC 4.1.3.1
   Isocitrate => glyoxylate + Succinate  (cytosol)
   Genes: 1053181.3.3645_41.peg

9. succinate dehydrogenase (SUCD1i)
   FAD + Succinate => FADH2 + Fumarate  (cytosol)
   Genes: ((ICY_RS03820 or WP_000676747.1) and (WP_001053553.1 or ICY_RS03815) and ICY_RS03825) or ICY_RS23165

10. fumarate reductase (FRD2), EC 1.3.99.1
   Fumarate + Menaquinol 8 => Menaquinone 8 + Succinate  (cytosol)
   Genes: (ICY_RS03820 or WP_000676747.1) or (unknown gene and (WP_001053553.1 or ICY_RS03815) and unknown gene and ICY_RS23165 and unknown genes or ((WP_000676747.1 or ICY_RS03820) and ICY_RS03825)

11. Malate dehydrogenase (menaquinone 8 as acceptor) (MDH3), EC 1.1.5.4
   L-malate + Menaquinone 8 => Menaquinol 8 + Oxaloacetate  (cytosol)
   Genes: 1053181.3.2107_40.peg

12. Malate Dehydrogenase (MDH), EC 1.1.1.299, 1.1.1.37
   L-malate + NAD+ <=> H+ + NADH + Oxaloacetate  (cytosol)
   Genes: 1053181.3.680_38.peg

13. ITP oxaloacetate carboxy lyase adding ITP phosphoenolpyruvate forming, irreversible (OAACLi)
   ITP(3-) + Oxaloacetate => CO2 + IDP(3-) + Phosphoenolpyruvate  (cytosol)
   Genes: WP_000911727.1 or ICY_RS07050

14. Oxaloacetate synthase, reversible (OAASr), EC 2.3.3.1, 2.3.3.3, 4.1.3.7
   Citrate + CoA + H+ <=> Acetyl-CoA + H2O + Oxaloacetate  (cytosol)
   Genes: 1053181.3.678.peg

15. phosphoenolpyruvate carboxykinase (PPCK), EC 4.1.1.49
   ATP + Oxaloacetate => ADP + CO2 + Phosphoenolpyruvate  (cytosol)
   Genes: ICY_RS02620

16. succinate dehydrogenase (irreversible) (menaquinone8) (SUCDimq)
   Menaquinone 8 + Succinate => Fumarate + Menaquinol 8  (cytosol)
   Genes: 1053181.3.751_32.peg or 1053181.3.752_27.peg or 1053181.3.753_28.peg

17. fumarate reductase (FRD3), EC 1.3.99.1
   2-Demethylmenaquinol 8 + Fumarate => 2-Demethylmenaquinone 8 + Succinate  (cytosol)
   Genes: (WP_000676747.1 or ICY_RS03820) or (unknown gene and (ICY_RS03815 or WP_001053553.1) and unknown gene and ICY_RS23165 and unknown genes or ((WP_000676747.1 or ICY_RS03820) and ICY_RS03825)

18. succinate dehydrogenase (irreversible) (SUCDi), EC 1.3.5.2
   Ubiquinone-8 + Succinate => Fumarate + Ubiquinol-8  (cytosol)
   Genes: 1053181.3.751_32.peg or 1053181.3.752_27.peg or 1053181.3.753_28.peg

19. Fumarase (FUM), EC 4.2.1.2
   Fumarate + H2O <=> L-malate  (cytosol)
   Genes: 1053181.3.3060_36.peg or 1053181.3.4264_34.peg

20. (S)-Malate:FAD oxidoreductase, irreversible (MALFADOi)
   FAD + L-malate => FADH2 + Oxaloacetate  (cytosol)
   Genes: ICY_RS10515 or WP_000069142.1

21. Malate dehydrogenase (ubiquinone 8 as acceptor) (MDH2), EC 1.1.5.4
   L-malate + Ubiquinone-8 => Oxaloacetate + Ubiquinol-8  (cytosol)
   Genes: 1053181.3.2107_40.peg

22. malic enzyme (NAD) (ME1), EC 1.1.1.38
   L-malate + NAD+ => CO2 + NADH + Pyruvate  (cytosol)
   Genes: ICY_RS14925 or WP_002097443.1

23. succinyl-CoA synthetase (ADP-forming) (SUCOAS), EC 6.2.1.5
   ATP + CoA + Succinate <=> ADP + phosphate + Succinyl-CoA  (cytosol)
   Genes: 1053181.3.1434_21.peg or 1053181.3.1435_20.peg

24. succinyl-CoA:enzyme N6-(dihydrolipoyl)lysine S-succinyltransferase, irreversible (r0556ci)
   dihydrolipoamide + Succinyl-CoA => S-Succinyldihydrolipoamide + CoA  (cytosol)
   Genes: 1053181.3.3524_11.peg or 1053181.3.3525_12.peg

25. Citrate Lyase (CITL), EC 4.1.3.6
   Citrate => Acetate + Oxaloacetate  (cytosol)

26. succinate dehyrdogenase (SUCD4), EC 1.3.99.1
   FADH2 + Ubiquinone-8 <=> FAD + Ubiquinol-8  (cytosol)
   Genes: (ICY_RS03825 and (WP_000676747.1 or ICY_RS03820)) or (ICY_RS03815 or WP_001053553.1)